One subsystem of Lactobacillus gallinarum strain An153 (Tjmoutinho/Lactobacillus), a genome-scale metabolic model of Lactobacillus gallinarum: 9 reactions and 8 genes.
The model file names no subsystems; reactions are grouped by the subsystem or pathway that their identifiers have in BiGG, VMH, KEGG or MetaCyc, so a group may be only a fragment of its pathway.

1. ATP:(R)-mevalonate 5-phosphotransferase, EC 2.7.1.36
   ATP + Mevalonic acid <=> ADP + H+ + 5-phosphomevalonate  (cytosol)
   Genes: 52242_._5_._peg_._1450 or 52242_._5_._peg_._288

2. ATP:(R)-5-phosphomevalonate phosphotransferase, EC 2.7.4.2
   ATP + H+ + 5-phosphomevalonate <=> ADP + 5-diphosphomevalonate  (cytosol)
   Genes: 52242_._5_._peg_._1448

3. ATP:(R)-5-diphosphomevalonate carboxy-lyase (adding ATP; isopentenyl-diphosphate-forming), EC 4.1.1.33
   ATP + 5-diphosphomevalonate => ADP + Phosphate + CO2 + Isopentenyldiphosphate  (cytosol)
   Genes: 52242_._5_._peg_._1449

4. Isopentenyl-diphosphate delta3-delta2-isomerase, EC 5.3.3.2
   Isopentenyldiphosphate <=> DMAPP  (cytosol)
   Genes: 52242_._5_._peg_._1447

5. Dimethylallyl-diphosphate:isopentenyl-diphosphate, EC 2.5.1.1
   Isopentenyldiphosphate + DMAPP => PPi + H+ + Geranyldiphosphate  (cytosol)
   Genes: 52242_._5_._peg_._697

6. Geranyl-diphosphate:isopentenyl-diphosphate geranyltrans-transferase, EC 2.5.1.10
   Isopentenyldiphosphate + Geranyldiphosphate => PPi + H+ + Farnesyldiphosphate  (cytosol)
   Genes: 52242_._5_._peg_._697 or 52242_._5_._peg_._697

7. Undecaprenyl diphosphate synthase, EC 2.5.1.31
   8 Isopentenyldiphosphate + Farnesyldiphosphate <=> 8 PPi + 8 H+ + Bactoprenyl diphosphate  (cytosol)
   Genes: 52242_._5_._peg_._757

8. (2E,6E)-farnesyl-diphosphate:isopentenyl-diphosphate farnesyltranstransferase (adding 3 isopentenyl units), EC 2.5.1.83
   3 Isopentenyldiphosphate + Farnesyldiphosphate => 3 PPi + 3 H+ + all-trans-Hexaprenyl diphosphate  (cytosol)

9. (R)-Mevalonate:NAD+ oxidoreductase (CoA-acetylating), EC 1.1.1.88
   2 NAD + CoA + Mevalonic acid <=> 2 NADH + 2 H+ + HMG-CoA  (cytosol)
   Genes: 52242_._5_._peg_._202

Genes: 52242_._5_._peg_._1447, 52242_._5_._peg_._1449, 52242_._5_._peg_._1450, 52242_._5_._peg_._288, 52242_._5_._peg_._202, 52242_._5_._peg_._697, 52242_._5_._peg_._1448, 52242_._5_._peg_._757

Subsystem: Terpenoid backbone biosynthesis